Chlorocyclohexane and chlorobenzene degradation in Pantoea ananatis PA13
Subsystem of Path2Models BMID000000142602, a genome-scale metabolic model of Pantoea ananatis PA13. It holds 7 reactions and 2 genes.
The model assigns no subsystems; reactions are grouped by the KEGG pathway of their KEGG reaction, so a group may be only a fragment of its pathway. Arrows are two-way because the pipeline did not curate directions.

1. 4-carboxymethylenebut-2-en-4-olide lactonohydrolase (MNXR60298_i), EC 3.1.1.45
   H2O + trans-dienelactone ⇌ H(+) + maleylacetate  (intracellular)
   Genes: PAGR_RS21040 [PAGR_g4091]
   KEGG R06838

2. 4-Carboxymethylenebut-2-en-4-olide lactonohydrolase (MNXR10798_i), EC 3.1.1.45
   H2O + 4-carboxylatomethylenebut-2-en-4-olide ⇌ H(+) + maleylacetate  (intracellular)
   Genes: PAGR_RS21040 [PAGR_g4091]
   KEGG R03893

3. Chloroacetic acid halidohydrolase (MNXR9912_i), EC 3.8.1.10, 3.8.1.2, 3.8.1.3, 3.8.1.9
   H(+) + glycolate + Cl(-) ⇌ chloroacetate + H2O  (intracellular)
   Genes: PAGR_RS08300 [PAGR_g1614]
   KEGG R05287

4. 4-carboxymethylenebut-2-en-4-olide lactonohydrolase (MNXR60296_i), EC 3.1.1.45
   H2O + 2,5-dichloro-trans-dienelactone ⇌ H(+) + 2,5-dichloro-4-oxohex-2-enedioate(2-)  (intracellular)
   Genes: PAGR_RS21040 [PAGR_g4091]
   KEGG R06835

5. R05511 (MNXR16163_i), EC 3.1.1.45
   H2O + cis-2-chloro-4-carboxylatomethylenebut-2-en-1,4-olide ⇌ H(+) + 2-chloromaleylacetate  (intracellular)
   Genes: PAGR_RS21040 [PAGR_g4091]
   KEGG R05511

6. Protoanemonin lactonohydrolase (MNXR41907_i), EC 3.1.1.45
   H2O + protoanemonin ⇌ H(+) + cis-Acetylacrylate  (intracellular)
   Genes: PAGR_RS21040 [PAGR_g4091]
   KEGG R05510

7. 2,3,5-trichlorodienelactone lactonohydrolase (MNXR61046_i), EC 3.1.1.45
   H2O + 2,3,5-Trichlorodienelactone ⇌ H(+) + 2,3,5-trichloromaleylacetic acid  (intracellular)
   Genes: PAGR_RS21040 [PAGR_g4091]
   KEGG R09136

Genes: PAGR_RS21040, PAGR_RS08300